Genome-scale model of Yarrowia lipolytica W29 (yhong075-sketch/iyali26_gem): Transport, mitochondrion
Organism: Yarrowia lipolytica
116 reactions and 27 genes.

1. ADP/ATP transporter
   ATP [mitochondria] + ADP [cytoplasm] ⇌ ATP [cytoplasm] + ADP [mitochondria]
   Genes: YALI1_A10708g or YALI1_D10535g or YALI1_F26167g

2. carnithine-acetylcarnithine carrier
   O-acetylcarnitine [cytoplasm] + (R)-carnitine [mitochondria] → (R)-carnitine [cytoplasm] + O-acetylcarnitine [mitochondria]
   Genes: YALI1_C03415g

3. coenzyme A transport
   CoA [cytoplasm] → CoA [mitochondria]
   Genes: YALI1_F20788g

4. fadH2 transport
   FADH2 [mitochondria] → FADH2 [cytoplasm]
   Genes: COBRAProtein766

5. iron (II) transport
   iron_Fe [cytoplasm] → iron_Fe [mitochondria]

6. isopentenyl diphosphate transport
   isopentenyl diphosphate [cytoplasm] ⇌ isopentenyl diphosphate [mitochondria]

7. L-lactate transport
   (S)-lactate [cytoplasm] ⇌ (S)-lactate [mitochondria]
   Genes: YALI1_C21946g or YALI1_C29538g or YALI1_D25400g or YALI1_D32568g or YALI1_B25506g or COBRAProtein759

8. NAD transport
   NAD [cytoplasm] → NAD [mitochondria]
   Genes: YALI1_E19682g or YALI1_E19682g

9. NAD transport
   NAD [cytoplasm] + dAMP [mitochondria] → NAD [mitochondria] + dAMP [cytoplasm]
   Genes: YALI1_E19682g

10. NAD transport
   AMP [mitochondria] + NAD [cytoplasm] → NAD [mitochondria] + AMP [cytoplasm]
   Genes: YALI1_E19682g

11. NAD transport
   NAD [cytoplasm] + dGMP [mitochondria] → NAD [mitochondria] + dGMP [cytoplasm]
   Genes: YALI1_E19682g

12. pentaprenyl diphosphate transport
   pentaprenyl diphosphate [cytoplasm] ⇌ pentaprenyl diphosphate [mitochondria]

13. S-adenosyl-L-methionine transport
   S-adenosyl-L-methionine [cytoplasm] ⇌ S-adenosyl-L-methionine [mitochondria] + H+_p+1 [cytoplasm]
   Genes: YALI1_C26544g

14. aspartate transport
   H+_p+1 [cytoplasm] + L-aspartate [cytoplasm] ⇌ H+_p+1 [mitochondria] + L-aspartate [mitochondria]
   Genes: YALI1_D34529g

15. aspartate-glutamate transporter
   L-glutamate [cytoplasm] + L-aspartate [mitochondria] → L-glutamate [mitochondria] + L-aspartate [cytoplasm]
   Genes: YALI1_D34529g

16. CTP transport
   H+_p+1 [cytoplasm] + CTP [cytoplasm] + CMP [mitochondria] → H+_p+1 [mitochondria] + CMP [cytoplasm] + CTP [mitochondria]
   Genes: YALI1_F08225g

17. CTP/CMP antiport
   2 H+_p+1 [cytoplasm] + CTP [cytoplasm] + CMP [mitochondria] → 2 H+_p+1 [mitochondria] + CMP [cytoplasm] + CTP [mitochondria]
   Genes: YALI1_F08225g

18. D-lactate transport
   (R)-lactate [cytoplasm] + H+_p+1 [cytoplasm] → (R)-lactate [mitochondria] + H+_p+1 [mitochondria]

19. D-lactate/pyruvate antiport
   (R)-lactate [cytoplasm] + pyruvate [mitochondria] ⇌ pyruvate [cytoplasm] + (R)-lactate [mitochondria]

20. pyruvate transport
   pyruvate [cytoplasm] + H+_p+1 [cytoplasm] → pyruvate [mitochondria] + H+_p+1 [mitochondria]

21. GTP/GDP translocase, EC 2.7.4.-
   H+_p+1 [cytoplasm] + GDP [mitochondria] + GTP [cytoplasm] → H+_p+1 [mitochondria] + GTP [mitochondria] + GDP [cytoplasm]
   Genes: YALI1_C20198g

22. L-glutamate transport
   H+_p+1 [cytoplasm] + L-glutamate [cytoplasm] → H+_p+1 [mitochondria] + L-glutamate [mitochondria]
   Genes: YALI1_D34529g

23. ornithine transport
   H+_p+1 [cytoplasm] + ornithine [mitochondria] → H+_p+1 [mitochondria] + ornithine [cytoplasm]
   Genes: YALI1_D08734g

24. oxaloacetate transport, EC 5.3.2.2
   H+_p+1 [cytoplasm] + oxaloacetate [cytoplasm] → H+_p+1 [mitochondria] + oxaloacetate [mitochondria]
   Genes: COBRAProtein818

25. phosphate transport, EC 1.14.13.169
   H+_p+1 [cytoplasm] + phosphate [cytoplasm] → H+_p+1 [mitochondria] + phosphate [mitochondria]
   Genes: YALI1_C07423g or YALI1_F19090g

26. UTP transport
   H+_p+1 [cytoplasm] + UTP [cytoplasm] + FMN [mitochondria] + UMP [mitochondria] → H+_p+1 [mitochondria] + UMP [cytoplasm] + FMN [cytoplasm] + UTP [mitochondria]
   Genes: YALI1_F08225g

27. UTP/UMP antiport
   2 H+_p+1 [cytoplasm] + UTP [cytoplasm] + UMP [mitochondria] → 2 H+_p+1 [mitochondria] + UMP [cytoplasm] + UTP [mitochondria]
   Genes: YALI1_F08225g

28. 4-aminobutanal transport
   4-aminobutanal [cytoplasm] + H+_p+1 [cytoplasm] ⇌ 4-aminobutanal [mitochondria]

29. arginine transport
   H+_p+1 [cytoplasm] + L-arginine [cytoplasm] → H+_p+1 [mitochondria] + L-arginine [mitochondria]

30. proton leak
   H+_p+1 [cytoplasm] → H+_p+1 [mitochondria]

31. 2-Methylpropanoyl-CoA transport
   2-methylpropanoyl-CoA [mitochondria] ⇌ 2-Methylpropanoyl-CoA [cytoplasm] + 4 H+_p+1 [cytoplasm]

32. Decanoyl-CoA transport
   Decanoyl-CoA [cytoplasm] + 4 H+_p+1 [cytoplasm] ⇌ decanoyl-CoA [mitochondrial membrane]

33. Decanoyl_CoA__n_C100CoA Transport
   Decanoyl CoA n [cytoplasm] ⇌ decanoyl-CoA [mitochondrial membrane]

34. succinate transport
   phosphate [mitochondria] + succinate [cytoplasm] → phosphate [cytoplasm] + succinate [mitochondria]
   Genes: YALI1_B04831g

35. succinate-fumarate transport
   fumarate [mitochondria] + succinate [cytoplasm] → fumarate [cytoplasm] + succinate [mitochondria]
   Genes: YALI1_E41148g

36. thiamine diphosphate transport
   TDP [cytoplasm] → TDP [mitochondria]
   Genes: COBRAProtein868

37. 2-dehydro-3-deoxy-D-arabino-heptonate7-phohsphate transport
   7-phospho-2-dehydro-3-deoxy-D-arabino-heptonic acid [cytoplasm] ⇌ 7-phospho-2-dehydro-3-deoxy-D-arabino-heptonic acid [mitochondria]

38. 2-dehydropantoate transport
   2-dehydropantoate [cytoplasm] ⇌ 2-dehydropantoate [mitochondria]

39. 2-isopropylmalate transport
   2-isopropylmalate [cytoplasm] ⇌ 2-isopropylmalate [mitochondria]

40. 2-oxobutanoate transporter
   2-oxobutanoate [cytoplasm] ⇌ 2-oxobutanoate [mitochondria]

41. 3-carboxy-4-methyl-2-oxopentanoate transport
   (2S)-2-isopropyl-3-oxosuccinate [cytoplasm] ⇌ (2S)-2-isopropyl-3-oxosuccinate [mitochondria]

42. 3-methyl-2-oxopentanoate transport
   (S)-3-methyl-2-oxopentanoate [cytoplasm] ⇌ (S)-3-methyl-2-oxopentanoate [mitochondria]

43. 4-aminobenzoate transport
   4-aminobenzoate [cytoplasm] ⇌ 4-aminobenzoate [mitochondria]

44. 4-aminobutyrate transport
   gamma-aminobutyrate [cytoplasm] ⇌ gamma-aminobutyrate [mitochondria]

45. 4-hydroxy-2-oxoglutarate transport
   4-hydroxy-2-oxoglutarate [cytoplasm] ⇌ 4-hydroxy-2-oxoglutarate [mitochondria]

46. 4-hydroxybenzoate transport
   4-hydroxybenzoate [cytoplasm] ⇌ 4-hydroxybenzoate [mitochondria]

47. 5-aminolevulinate transport
   5-aminolevulinate [cytoplasm] ⇌ 5-aminolevulinate [mitochondria]

48. acetaldehyde transport
   acetaldehyde [mitochondria] ⇌ acetaldehyde [cytoplasm]

49. adenine transport
   adenine [cytoplasm] ⇌ adenine [mitochondria]

50. adenosine 3',5'-bisphosphate transport
   adenosine 3',5'-bismonophosphate [cytoplasm] ⇌ adenosine 3',5'-bismonophosphate [mitochondria]

51. asparagine transport
   L-asparagine [cytoplasm] → L-asparagine [mitochondria]

52. CO2 transport
   CO2 [cytoplasm] ⇌ CO2 [mitochondria]

53. D-erythrose 4-phosphate transport
   D-erythrose 4-phosphate [cytoplasm] ⇌ D-erythrose 4-phosphate [mitochondria]

54. dhnpt transport
   7,8-dihydroneopterin [cytoplasm] ⇌ 7,8-dihydroneopterin [mitochondria]

55. dihydrofolate transport
   dihydrofolic acid [cytoplasm] ⇌ dihydrofolic acid [mitochondria]

56. dihydropteroate transport
   7,8-dihydropteroate [cytoplasm] ⇌ 7,8-dihydropteroate [mitochondria]

57. dihydroxyacetone phosphate transport
   dihydroxyacetone phosphate [mitochondria] ⇌ dihydroxyacetone phosphate [cytoplasm]

58. ethanol transport, mitochondrial
   ethanol [cytoplasm] ⇌ ethanol [mitochondria]

59. farnesyl diphosphate transport
   farnesyl diphosphate [cytoplasm] ⇌ farnesyl diphosphate [mitochondria]

60. formate transport
   formate [mitochondria] → formate [cytoplasm]

61. glycerol-3-phosphate shuttle
   glycerol 3-phosphate [cytoplasm] ⇌ glycerol 3-phosphate [mitochondria]

62. glycine transport
   L-glycine [cytoplasm] → L-glycine [mitochondria]

63. glycoaldehyde transport
   glycolaldehyde [cytoplasm] ⇌ glycolaldehyde [mitochondria]

64. guanine transport
   guanine [cytoplasm] ⇌ guanine [mitochondria]

65. guanosine transport
   guanosine [cytoplasm] → guanosine [mitochondria]

66. L-histidine transport, mitochondrial
   L-histidine [cytoplasm] → L-histidine [mitochondria]

67. hydroxymethylglutaryl-CoA transport
   3-hydroxy-3-methylglutaryl-CoA [cytoplasm] ⇌ 3-hydroxy-3-methylglutaryl-CoA [mitochondria]

68. indole-3-acetate transport
   indole-3-acetate [cytoplasm] ⇌ indole-3-acetate [mitochondria]

69. isoamyl alcohol transport
   isoamylol [cytoplasm] ⇌ isoamylol [mitochondria]

70. L-alanine transport
   L-alanine [mitochondria] → L-alanine [cytoplasm]

71. L-carnitine transport
   (R)-carnitine [mitochondria] → (R)-carnitine [cytoplasm]

72. L-erythro-4-hydroxyglutamate transport
   erythro-4-hydroxy-L-glutamic acid [cytoplasm] ⇌ erythro-4-hydroxy-L-glutamic acid [mitochondria]

73. L-isoleucine transport
   L-isoleucine [mitochondria] → L-isoleucine [cytoplasm]

74. L-proline transport
   L-proline [cytoplasm] ⇌ L-proline [mitochondria]

75. lysine transport
   L-lysine [cytoplasm] → L-lysine [mitochondria]

76. methionine transport
   L-methionine [mitochondria] → L-methionine [cytoplasm]

77. NH3 transport
   ammonium [cytoplasm] ⇌ ammonium [mitochondria]

78. O-acetylcarnintine transport into mitochondria
   O-acetylcarnitine [cytoplasm] → O-acetylcarnitine [mitochondria]

79. O2 transport
   oxygen [cytoplasm] ⇌ oxygen [mitochondria]

80. panthetheine 4'-phosphate transport
   pantetheine 4'-phosphate [cytoplasm] ⇌ pantetheine 4'-phosphate [mitochondria]

81. phenylalanine transport
   L-phenylalanine [cytoplasm] → L-phenylalanine [mitochondria]

82. protoporphyrinogen IX transport
   protoporphyrinogen [cytoplasm] ⇌ protoporphyrinogen [mitochondria]

83. PRPP transport
   PRPP [cytoplasm] ⇌ PRPP [mitochondria]

84. pyrophosphate transport
   diphosphate [cytoplasm] ⇌ diphosphate [mitochondria]

85. quinolinate transport
   quinolinate [cytoplasm] ⇌ quinolinate [mitochondria]

86. riboflavin transport
   riboflavin [cytoplasm] → riboflavin [mitochondria]

87. S-adenosyl-L-homocysteine transport
   S-adenosyl-L-homocysteine [cytoplasm] ⇌ S-adenosyl-L-homocysteine [mitochondria]

88. serine transport
   L-serine [cytoplasm] → L-serine [mitochondria]

89. threonine transport
   L-threonine [cytoplasm] → L-threonine [mitochondria]

90. tryptophan transport
   L-tryptophan [cytoplasm] → L-tryptophan [mitochondria]

91. tyrosine transport
   L-tyrosine [cytoplasm] → L-tyrosine [mitochondria]

92. valine transport
   L-valine [cytoplasm] ⇌ L-valine [mitochondria]

93. water diffusion
   H2O [cytoplasm] ⇌ H2O [mitochondria]

94. heme a transport
   heme a [mitochondria] ⇌ heme a [cytoplasm]

95. Acetoacetate transport
   acetoacetate [cytoplasm] ⇌ acetoacetate [mitochondria]

96. Propanoate:CoA transport
   propionyl-CoA [cytoplasm] ⇌ propionyl-CoA [mitochondria]

97. Propanoyl-CoA transport
   propionyl-CoA [mitochondria] ⇌ Propanoyl-CoA [cytoplasm]

98. fatty acyl ACP mitochondrial transport
   Octanoyl_ACP [cytoplasm] ⇌ octanoyl-ACP [mitochondria]

99. fatty acyl ACP mitochondrial transport
   Decanoyl_ACP [cytoplasm] ⇌ Decanoyl_ACP [mitochondria]

100. fatty acyl ACP mitochondrial transport
   Dodecanoyl_ACP [cytoplasm] ⇌ Dodecanoyl_ACP [mitochondria]

101. fatty acyl ACP mitochondrial transport
   Myristoyl_ACP [cytoplasm] ⇌ Myristoyl_ACP [mitochondria]

102. fatty acyl ACP mitochondrial transport
   cis tetradec 7 enoyl acyl carrier protein n C141 [cytoplasm] ⇌ cis tetradec 7 enoyl acyl carrier protein n C141 [mitochondria]

103. fatty acyl ACP mitochondrial transport
   Palmitoyl_ACP [cytoplasm] ⇌ Palmitoyl_ACP [mitochondria]

104. fatty acyl ACP mitochondrial transport
   cis hexadec 9 enoyl acyl carrier protein n C161 [cytoplasm] ⇌ cis hexadec 9 enoyl acyl carrier protein n C161 [mitochondria]

105. fatty acyl ACP mitochondrial transport
   Octadecanoyl_ACP [cytoplasm] ⇌ Octadecanoyl_ACP [mitochondria]

106. fatty acyl ACP mitochondrial transport
   cis octadec 11 enoyl acyl carrier protein [cytoplasm] ⇌ cis octadec 11 enoyl acyl carrier protein [mitochondria]

107. fatty acyl ACP mitochondrial transport
   Octadecynoyl_ACP [cytoplasm] ⇌ Octadecynoyl_ACP [mitochondria]

108. Octanoyl_CoA__n_C80CoA Transport
   Octanoyl CoA n [cytoplasm] ⇌ octanoyl-CoA [mitochondrial membrane]

109. Leucine transport
   L-leucine [cytoplasm] ⇌ L-leucine [mitochondria]

110. 2-oxoadipate and 2-oxoglutarate transport
   (S)-malate [cytoplasm] + 2-oxoadipic acid [mitochondria] ⇌ 2-oxoadipic acid [cytoplasm] + (S)-malate [mitochondria]
   Genes: YALI1_D03221g

111. citrate transport
   citrate [cytoplasm] + (S)-malate [mitochondria] ⇌ citrate [mitochondria] + (S)-malate [cytoplasm]
   Genes: YALI1_F33754g

112. AKG transporter, mitochonrial
   2-oxoglutarate [cytoplasm] + citrate [mitochondria] ⇌ 2-oxoglutarate [mitochondria] + citrate [cytoplasm]
   Genes: YALI1_B14382g

113. oxoglutarate/malate exchange
   2-oxoglutarate [mitochondria] + (S)-malate [cytoplasm] → 2-oxoglutarate [cytoplasm] + (S)-malate [mitochondria]
   Genes: YALI1_D03221g

114. citrate transport
   phosphoenolpyruvate [mitochondria] + citrate [cytoplasm] ⇌ phosphoenolpyruvate [cytoplasm] + citrate [mitochondria]
   Genes: YALI1_F33754g

115. citrate transport
   isocitrate [mitochondria] + citrate [cytoplasm] ⇌ citrate [mitochondria] + isocitrate [cytoplasm]
   Genes: YALI1_F33754g

116. malate transport
   phosphate [mitochondria] + (S)-malate [cytoplasm] → phosphate [cytoplasm] + (S)-malate [mitochondria]
   Genes: YALI1_B04831g